1776045.0 (lanl/friendlyNets): Vitamin B6 metabolism
Organism: Clostridium sp. C105KSO13
7 reactions and 5 genes.
The model file names no subsystems; reactions are grouped by the subsystem or pathway that their identifiers have in BiGG, VMH, KEGG or MetaCyc, so a group may be only a fragment of its pathway.

reaction | equation | compartment | EC | gene rule | PMID
rxn03951_c0: NAD-dependent threonine 4-phosphate dehydrogenase | 4-(Phosphonooxy)-threonine + NAD <=> 2-Amino-3-oxo-4-phosphonooxybutyrate + NADH + H+ | cytosol | 1.1.1.262 | WP_089982688.1 | -
rxn03446_c0: O-Phospho-4-hydroxy-L-threonine phospho-lyase (adding water) | H2O + 4-(Phosphonooxy)-threonine => 4-Hydroxy-L-threonine + Phosphate | cytosol | 4.2.3.1 | WP_242862874.1 | -
rxn01396_c0: ATP:pyridoxine 5'-phosphotransferase | Pyridoxol + ATP => Pyridoxine phosphate + ADP + H+ | cytosol | 2.7.1.-, 2.7.1.35 | WP_089983927.1 | -
rxn01807_c0: ATP:pyridoxal 5'-phosphotransferase | PM + ATP => Pyridoxamine phosphate + ADP + H+ | cytosol | 2.7.1.35 | WP_089983927.1 | -
rxn03445_c0: O-Phospho-4-hydroxy-L-threonine:2-oxoglutarate aminotransferase | 2-Oxoglutarate + 4-(Phosphonooxy)-threonine <=> 2-Oxo-3-hydroxy-4-phosphobutanoate + L-Glutamate | cytosol | 2.6.1.52 | WP_089985585.1 | -
rxn00123_c0: pyridoxal-5'-phosphate phosphohydrolase | Pyridoxal phosphate + H2O => Pyridoxal + Phosphate | cytosol | 3.1.3.74 | WP_089982970.1 | -
rxn00124_c0: ATP:pyridoxal 5'-phosphotransferase | ATP + Pyridoxal => ADP + Pyridoxal phosphate + H+ | cytosol | 2.7.1.35 | WP_089983927.1 | -